AGORA2 Campylobacter jejuni subsp jejuni 1798: Nucleotide sugar metabolism
Organism: Campylobacter jejuni subsp jejuni 1798
5 reactions and 5 genes.

1. GTP:alpha-D-glucose-1-phosphate guanylyltransferase
   D-Glucose 1-phosphate + GTP + proton => GDP-glucose + Diphosphate  (cytosol)
   Genes: WP_032602232.1 or CJE75_RS01310

2. CDP-3,6-dideoxy-D-glucose 2-epimerase
   CDP-3,6-dideoxy-D-glucose <=> CDP-3,6-dideoxy-D-mannose  (cytosol)
   Genes: WP_002894654.1 or CJE75_RS04095

3. ADP:glucose-1-phosphate adenylyltransferase
   ADP + D-Glucose 1-phosphate + proton <=> ADP alpha-D-glucoside(2-) + hydrogenphosphate  (cytosol)
   Genes: WP_002856308.1

4. Glucose-1-Phosphate Thymidylyltransferase, EC 2.7.7.24
   dTTP + D-Glucose 1-phosphate + proton => dTDP-glucose(2-) + Diphosphate  (cytosol)

5. DTDPglucose 4, 6-Dehydratase, EC 4.2.1.46
   dTDP-glucose(2-) => dTDP-4-dehydro-6-deoxy-alpha-D-glucose(2-) + Water  (cytosol)